# Sulfur cycle - Halalkalicoccus jeotgali
KEGG pathway hje01320
Organism: Halalkalicoccus jeotgali (Prokaryotes > Archaea > Methanobacteriota > Halalkalicoccus)
Projected from a reference pathway through KEGG orthologs, so not all of it need apply to this organism.
Class: Pathway map

Sulfur is one of the six most common chemical elements CHNOPS that constitute living organisms. This map shows a biogeochemical cycle of sulfur compounds and how different microorganisms are responsible for chemical transformations under different environments including atmospheric, hydrospheric and lithospheric environments. Details of chemical reactions and responsible enzymes are shown in map00920 for Sulfur metabolism. Here chemical transformations are represented by KEGG modules, including sulfur reduction from elemental sulfur to hydrogen sulfide by sulfur-reducing bacteria and archaea, sulfide oxidation from hydrogen sulfide to elemental sulfur by sulfur-oxidizing phototrophs, sulfur oxidataion from thiosulfate to sulfate by sulfur-oxidizing chemotrophs, dissimilatory sulfate reduction by sulfate-reducing bacteria and archaea, and assimilatory sulfate reduction by both prokaryotes and eukaryotes excluding animals.

## Reactions
3'-Phosphoadenylyl sulfate => Sulfite. Thioredoxin + 3'-Phosphoadenylyl sulfate <=> Thioredoxin disulfide + Sulfite + Adenosine 3',5'-bisphosphate (R02021, EC 1.8.4.8). Catalysed by phosphoadenosine phosphosulfate reductase: HacjB3_14040, HacjB3_14050.
Hydrogen sulfide => L-Cysteine. O-Acetyl-L-serine + Hydrogen sulfide <=> L-Cysteine + Acetate (R00897, EC 2.5.1.47). Catalysed by cysteine synthase: HacjB3_07905.

## Modules complete in this genome
Cysteine biosynthesis, serine => cysteine (M00021)
